AGORA2 Mitsuokella jalaludinii DSM 13811: Transport, periplasmatic (part 1 of 2)
Organism: Mitsuokella jalaludinii DSM 13811
281 reactions.
Reactions are grouped by the subsystem they have in other AGORA2 strains.

1. meso-2,6-Diaminoheptanedioate diffusion extracellular to periplasm
   meso-2,6-Diaminoheptanedioate [extracellular] <-> meso-2,6-Diaminoheptanedioate [periplasm]

2. M-diaminopimelic acid ABC transport, periplasmatic
   meso-2,6-Diaminoheptanedioate [periplasm] + ATP [cytoplasm] + H2O [cytoplasm] -> meso-2,6-Diaminoheptanedioate [cytoplasm] + ADP [cytoplasm] + H+ [cytoplasm] + phosphate [cytoplasm]

3. 2-Demethylmenaquinone 8 diffusion extracellular to periplasm
   2-Demethylmenaquinone 8 [extracellular] <-> 2-Demethylmenaquinone 8 [periplasm]

4. 2-Demethylmenaquinone 8 uptake via ABC transporter, periplasmatic
   2-Demethylmenaquinone 8 [periplasm] + ATP [cytoplasm] + H2O [cytoplasm] -> 2-Demethylmenaquinone 8 [cytoplasm] + ADP [cytoplasm] + H+ [cytoplasm] + phosphate [cytoplasm]

5. 3-methyl-2-oxopentanoate diffusion extracellular to periplasm
   3-methyl-2-oxopentanoate [extracellular] <-> 3-methyl-2-oxopentanoate [periplasm]

6. 3-Methyl-2-oxopentanoate transport via proton symport reversible, periplasmatic
   3-methyl-2-oxopentanoate [periplasm] + H+ [periplasm] <-> 3-methyl-2-oxopentanoate [cytoplasm] + H+ [cytoplasm]

7. N-acetyl-D-glucosamine diffusion extracellular to periplasm
   N-acetyl-D-glucosamine [extracellular] <-> N-acetyl-D-glucosamine [periplasm]

8. N-Acetyl-D-glucosamine transport via PEP:Pyr PTS, periplasmatic
   N-acetyl-D-glucosamine [periplasm] + Phosphoenolpyruvate [cytoplasm] -> N-acetyl-D-glucosamine 6-phosphate(2-) [cytoplasm] + Pyruvate [cytoplasm]

9. acetate diffusion extracellular to periplasm
   Acetate [extracellular] <-> Acetate [periplasm]

10. Acetate Reversible Transport via Proton Symport, periplasmatic
   Acetate [periplasm] + H+ [periplasm] <-> Acetate [cytoplasm] + H+ [cytoplasm]

11. 2-Oxoglutarate diffusion extracellular to periplasm
   2-Oxoglutarate [extracellular] <-> 2-Oxoglutarate [periplasm]

12. 2-oxoglutarate reversible transport via symport, periplasmatic
   2-Oxoglutarate [periplasm] + H+ [periplasm] <-> 2-Oxoglutarate [cytoplasm] + H+ [cytoplasm]

13. L-alanyl-L-aspartate diffusion extracellular to periplasm
   L-alanyl-L-aspartate [extracellular] <-> L-alanyl-L-aspartate [periplasm]

14. L-alanyl-L-aspartate transport via ABC system, periplasmatic
   L-alanyl-L-aspartate [periplasm] + ATP [cytoplasm] + H2O [cytoplasm] -> ADP [cytoplasm] + L-alanyl-L-aspartate [cytoplasm] + H+ [cytoplasm] + phosphate [cytoplasm]

15. L-alanyl-L-glutamine diffusion extracellular to periplasm
   L-alanyl-L-glutamine [extracellular] <-> L-alanyl-L-glutamine [periplasm]

16. L-alanyl-L-glutamine transport via ABC system, periplasmatic
   L-alanyl-L-glutamine [periplasm] + ATP [cytoplasm] + H2O [cytoplasm] -> ADP [cytoplasm] + L-alanyl-L-glutamine [cytoplasm] + H+ [cytoplasm] + phosphate [cytoplasm]

17. L-alanyl-L-glutamate diffusion extracellular to periplasm
   L-alanyl-L-glutamate [extracellular] <-> L-alanyl-L-glutamate [periplasm]

18. L-alanyl-L-glutamate transport via ABC system, periplasmatic
   L-alanyl-L-glutamate [periplasm] + ATP [cytoplasm] + H2O [cytoplasm] -> ADP [cytoplasm] + L-alanyl-L-glutamate [cytoplasm] + H+ [cytoplasm] + phosphate [cytoplasm]

19. L-alanylglycine diffusion extracellular to periplasm
   L-alanylglycine [extracellular] <-> L-alanylglycine [periplasm]

20. L-alanylglycine transport via ABC system, periplasmatic
   L-alanylglycine [periplasm] + ATP [cytoplasm] + H2O [cytoplasm] -> ADP [cytoplasm] + L-alanylglycine [cytoplasm] + H+ [cytoplasm] + phosphate [cytoplasm]

21. L-alanyl-L-histidine diffusion extracellular to periplasm
   L-alanyl-L-histidine [extracellular] <-> L-alanyl-L-histidine [periplasm]

22. L-alanyl-L-histidine transport via ABC system, periplasmatic
   L-alanyl-L-histidine [periplasm] + ATP [cytoplasm] + H2O [cytoplasm] -> ADP [cytoplasm] + L-alanyl-L-histidine [cytoplasm] + H+ [cytoplasm] + phosphate [cytoplasm]

23. L-alanyl-L-leucine diffusion extracellular to periplasm
   L-alanyl-L-leucine [extracellular] <-> L-alanyl-L-leucine [periplasm]

24. L-alanyl-L-leucine transport via ABC system, periplasmatic
   L-alanyl-L-leucine [periplasm] + ATP [cytoplasm] + H2O [cytoplasm] -> ADP [cytoplasm] + L-alanyl-L-leucine [cytoplasm] + H+ [cytoplasm] + phosphate [cytoplasm]

25. L-alanyl-L-threonine diffusion extracellular to periplasm
   L-alanyl-L-threonine [extracellular] <-> L-alanyl-L-threonine [periplasm]

26. L-alanyl-L-threonine transport via ABC system, periplasmatic
   L-alanyl-L-threonine [periplasm] + ATP [cytoplasm] + H2O [cytoplasm] -> ADP [cytoplasm] + L-alanyl-L-threonine [cytoplasm] + H+ [cytoplasm] + phosphate [cytoplasm]

27. L-alanine diffusion extracellular to periplasm
   L-alanine [extracellular] <-> L-alanine [periplasm]

28. Alanine-Sodium symporter, periplasmatic
   L-alanine [periplasm] + Sodium [periplasm] <-> L-alanine [cytoplasm] + Sodium [cytoplasm]

29. Allantoin diffusion extracellular to periplasm
   Allantoin [extracellular] <-> Allantoin [periplasm]

30. Allatoin transport in via proton symport, periplasmatic
   Allantoin [periplasm] + H+ [periplasm] <-> Allantoin [cytoplasm] + H+ [cytoplasm]

31. L-arabinose diffusion extracellular to periplasm
   L-arabinose [extracellular] <-> L-arabinose [periplasm]

32. L-arabinose transport via ABC system, periplasmatic, EC 3.6.3.17
   L-arabinose [periplasm] + ATP [cytoplasm] + H2O [cytoplasm] -> ADP [cytoplasm] + L-arabinose [cytoplasm] + H+ [cytoplasm] + phosphate [cytoplasm]

33. L-arabinose transport via proton symport, periplasmatic
   L-arabinose [periplasm] + H+ [periplasm] <-> L-arabinose [cytoplasm] + H+ [cytoplasm]

34. Arbutin diffusion extracellular to periplasm
   Arbutin [extracellular] <-> Arbutin [periplasm]

35. arbutin transport via PEP:Pyr PTS, periplasmatic
   Arbutin [periplasm] + Phosphoenolpyruvate [cytoplasm] -> Arbutin 6-phosphate [cytoplasm] + Pyruvate [cytoplasm]

36. L-arginine diffusion extracellular to periplasm
   L-arginine [extracellular] <-> L-arginine [periplasm]

37. Y+Lat2 Utilized Transport, periplasmatic
   L-arginine [periplasm] + Ornithine [cytoplasm] <-> L-arginine [cytoplasm] + Ornithine [periplasm]

38. Ornithine diffusion extracellular to periplasm
   Ornithine [extracellular] <-> Ornithine [periplasm]

39. L-asparagine diffusion extracellular to periplasm
   L-asparagine [extracellular] <-> L-asparagine [periplasm]

40. L-asparagine reversible transport via proton symport, periplasmatic
   L-asparagine [periplasm] + H+ [periplasm] <-> L-asparagine [cytoplasm] + H+ [cytoplasm]

41. (R)-3-hydroxybutyrate diffusion extracellular to periplasm
   (R)-3-hydroxybutyrate [extracellular] <-> (R)-3-hydroxybutyrate [periplasm]

42. Transport of (R)-3-hydroxybutanoate [extraorganism-cytosol](passive), periplasmatic
   (R)-3-hydroxybutyrate [periplasm] <-> (R)-3-hydroxybutyrate [cytoplasm]

43. Biotin diffusion extracellular to periplasm
   Biotin [extracellular] <-> Biotin [periplasm]

44. Biotin transport via ABC system, periplasmatic
   ATP [cytoplasm] + Biotin [periplasm] + H2O [cytoplasm] -> ADP [cytoplasm] + Biotin [cytoplasm] + H+ [cytoplasm] + phosphate [cytoplasm]

45. Benzamide transport via proton symport, periplasm
   Benzamide [periplasm] + H+ [periplasm] <-> Benzamide [cytoplasm] + H+ [cytoplasm]

46. beta-glucuronidase reaction product export Benzoate, periplasmatic
   benzoate [cytoplasm] -> benzoate [periplasm]

47. benzoate diffusion extracellular to periplasm
   benzoate [extracellular] <-> benzoate [periplasm]

48. calcium(2+) diffusion extracellular to periplasm, EC 3.6.3.8
   calcium(2+) [extracellular] <-> calcium(2+) [periplasm]

49. Calcium transport via proton antiport, irreversible, periplasmatic
   calcium(2+) [periplasm] + H+ [cytoplasm] -> calcium(2+) [cytoplasm] + H+ [periplasm]

50. Cob(I)alamin diffusion extracellular to periplasm
   Cob(I)alamin [extracellular] <-> Cob(I)alamin [periplasm]

51. Cob(1)alamin transport via ABC system, periplasmatic, EC 3.6.3.33
   ATP [cytoplasm] + Cob(I)alamin [periplasm] + H2O [cytoplasm] -> ADP [cytoplasm] + Cob(I)alamin [cytoplasm] + H+ [cytoplasm] + phosphate [cytoplasm]

52. cadmium transport out via ABC system, periplasmatic
   ATP [cytoplasm] + Cadmium [cytoplasm] + H2O [cytoplasm] -> ADP [cytoplasm] + Cadmium [periplasm] + H+ [cytoplasm] + phosphate [cytoplasm]

53. cadmium transport out via antiport, reversible, periplasmatic
   Cadmium [cytoplasm] + H+ [periplasm] + potassium [periplasm] <-> Cadmium [periplasm] + H+ [cytoplasm] + potassium [cytoplasm]

54. Cadmium diffusion extracellular to periplasm
   Cadmium [extracellular] <-> Cadmium [periplasm]

55. potassium transport via uniport reversible (facilitated diffusion), periplasmatic
   potassium [periplasm] <-> potassium [cytoplasm]

56. potassium proton antiporter irreversible, periplasmatic
   H+ [periplasm] + potassium [cytoplasm] -> H+ [cytoplasm] + potassium [periplasm]

57. potassium diffusion extracellular to periplasm
   potassium [extracellular] <-> potassium [periplasm]

58. ZN2t4, periplasmatic
   H+ [periplasm] + potassium [periplasm] + Zinc [cytoplasm] <-> H+ [cytoplasm] + potassium [cytoplasm] + Zinc [periplasm]

59. Zinc diffusion extracellular to periplasm
   Zinc [extracellular] <-> Zinc [periplasm]

60. zinc transport via ABC system, periplasmatic, EC 3.6.3.5
   ATP [cytoplasm] + H2O [cytoplasm] + Zinc [periplasm] -> ADP [cytoplasm] + H+ [cytoplasm] + phosphate [cytoplasm] + Zinc [cytoplasm]

61. cellobiose diffusion extracellular to periplasm
   cellobiose [extracellular] <-> cellobiose [periplasm]

62. cellobiose transport via PEPPyr PTS, periplasmatic
   cellobiose [periplasm] + Phosphoenolpyruvate [cytoplasm] -> 6-Phospho-beta-D-glucosyl-(1,4)-D-glucose [cytoplasm] + Pyruvate [cytoplasm]

63. L-cysteinylglycine diffusion extracellular to periplasm
   L-cysteinylglycine [extracellular] <-> L-cysteinylglycine [periplasm]

64. L-cysteinylglycine transport via ABC system, periplasmatic
   ATP [cytoplasm] + L-cysteinylglycine [periplasm] + H2O [cytoplasm] -> ADP [cytoplasm] + L-cysteinylglycine [cytoplasm] + H+ [cytoplasm] + phosphate [cytoplasm]

65. Choline diffusion extracellular to periplasm
   Choline [extracellular] <-> Choline [periplasm]

66. choline transport via proton symport, reversible, periplasmatic
   Choline [periplasm] + H+ [periplasm] <-> Choline [cytoplasm] + H+ [cytoplasm]

67. Chloride diffusion extracellular to periplasm
   Chloride [extracellular] <-> Chloride [periplasm]

68. Major Facilitator(MFS) TCDB:2.A.1.14.6, periplasmatic
   Chloride [periplasm] <-> Chloride [cytoplasm]

69. carbon dioxide diffusion extracellular to periplasm
   CO2 [extracellular] <-> CO2 [periplasm]

70. CO2 Transporter via Diffusion, periplasmatic
   CO2 [periplasm] <-> CO2 [cytoplasm]

71. Co2+ diffusion extracellular to periplasm
   Co2+ [extracellular] <-> Co2+ [periplasm]

72. Cobalt transport via ABC system, periplasmatic
   ATP [cytoplasm] + Co2+ [periplasm] + H2O [cytoplasm] -> ADP [cytoplasm] + Co2+ [cytoplasm] + H+ [cytoplasm] + phosphate [cytoplasm]

73. chromate transport out via proton antiport, periplasmatic
   chromate [cytoplasm] + H+ [periplasm] <-> chromate [periplasm] + H+ [cytoplasm]

74. chromate diffusion extracellular to periplasm
   chromate [extracellular] <-> chromate [periplasm]

75. cytosine diffusion extracellular to periplasm
   cytosine [extracellular] <-> cytosine [periplasm]

76. cytosine transport in via proton symport, periplasmatic
   cytosine [periplasm] + H+ [periplasm] -> cytosine [cytoplasm] + H+ [cytoplasm]

77. Cu2+ diffusion extracellular to periplasm
   Cu2+ [extracellular] <-> Cu2+ [periplasm]

78. Copper transport via ABC system, periplasmatic
   ATP [cytoplasm] + Cu2+ [periplasm] + H2O [cytoplasm] -> ADP [cytoplasm] + Cu2+ [cytoplasm] + H+ [cytoplasm] + phosphate [cytoplasm]

79. Copper export via ATPase, periplasmatic
   ATP [cytoplasm] + Cu2+ [cytoplasm] + H2O [cytoplasm] -> ADP [cytoplasm] + Cu2+ [periplasm] + H+ [cytoplasm] + phosphate [cytoplasm]

80. Dextrin diffusion extracellular to periplasm
   Dextrin [extracellular] <-> Dextrin [periplasm]

81. Dextrin uptake via ABC transporter, periplasmatic
   ATP [cytoplasm] + Dextrin [periplasm] + H2O [cytoplasm] -> ADP [cytoplasm] + Dextrin [cytoplasm] + H+ [cytoplasm] + phosphate [cytoplasm]

82. 2-deoxy-D-ribose diffusion extracellular to periplasm
   2-deoxy-D-ribose [extracellular] <-> 2-deoxy-D-ribose [periplasm]

83. Deoxyribose transport via ABC system, periplasmatic
   ATP [cytoplasm] + 2-deoxy-D-ribose [periplasm] + H2O [cytoplasm] -> ADP [cytoplasm] + 2-deoxy-D-ribose [cytoplasm] + H+ [cytoplasm] + phosphate [cytoplasm]

84. Fe2+ diffusion extracellular to periplasm
   Fe2+ [extracellular] <-> Fe2+ [periplasm]

85. iron (II) transport via ABC system, periplasmatic
   ATP [cytoplasm] + Fe2+ [periplasm] + H2O [cytoplasm] -> ADP [cytoplasm] + Fe2+ [cytoplasm] + H+ [cytoplasm] + phosphate [cytoplasm]

86. Fe3+ diffusion extracellular to periplasm
   Fe3+ [extracellular] <-> Fe3+ [periplasm]

87. iron (III) transport via ABC system, periplasmatic, EC 3.6.3.30
   ATP [cytoplasm] + Fe3+ [periplasm] + H2O [cytoplasm] -> ADP [cytoplasm] + Fe3+ [cytoplasm] + H+ [cytoplasm] + phosphate [cytoplasm]

88. Ferrichrome diffusion extracellular to periplasm
   Ferrichrome [extracellular] <-> Ferrichrome [periplasm]

89. Ferrichrome transport via ABC module, periplasmatic, EC 3.6.3.34
   ATP [cytoplasm] + Ferrichrome [periplasm] + H2O [cytoplasm] -> ADP [cytoplasm] + Ferrichrome [cytoplasm] + H+ [cytoplasm] + phosphate [cytoplasm]

90. Folate diffusion extracellular to periplasm
   Folate [extracellular] <-> Folate [periplasm]

91. FOLt, periplasmatic
   Folate [periplasm] + H+ [periplasm] <-> Folate [cytoplasm] + H+ [cytoplasm]

92. Formate diffusion extracellular to periplasm
   Formate [extracellular] <-> Formate [periplasm]

93. formate transport via diffusion, periplasmatic
   Formate [periplasm] <-> Formate [cytoplasm]

94. D-Fructose diffusion extracellular to periplasm
   D-Fructose [extracellular] <-> D-Fructose [periplasm]

95. D-fructose transport via PEP:Pyr PTS, periplasmatic
   D-Fructose [periplasm] + Phosphoenolpyruvate [cytoplasm] -> D-Fructose 1-phosphate [cytoplasm] + Pyruvate [cytoplasm]

96. Fumarate diffusion extracellular to periplasm
   Fumarate [extracellular] <-> Fumarate [periplasm]

97. fumarate irreversible transport via symport, periplasmatic
   Fumarate [periplasm] + H+ [periplasm] -> Fumarate [cytoplasm] + H+ [cytoplasm]

98. galactitol diffusion extracellular to periplasm
   galactitol [extracellular] <-> galactitol [periplasm]

99. Galactitol transport via PEP:Pyr PTS, periplasmatic
   galactitol [periplasm] + Phosphoenolpyruvate [cytoplasm] -> Galactitol 1-phosphate [cytoplasm] + Pyruvate [cytoplasm]

100. D-Galactose diffusion extracellular to periplasm
   D-Galactose [extracellular] <-> D-Galactose [periplasm]

101. D-galactose transport via ABC system, periplasmatic, EC 3.6.3.17
   ATP [cytoplasm] + D-Galactose [periplasm] + H2O [cytoplasm] -> ADP [cytoplasm] + D-Galactose [cytoplasm] + H+ [cytoplasm] + phosphate [cytoplasm]

102. D-Galactose Transport via Proton Symport, periplasmatic
   D-Galactose [periplasm] + 2 H+ [periplasm] <-> D-Galactose [cytoplasm] + 2 H+ [cytoplasm]

103. D-Glucosamine diffusion extracellular to periplasm
   D-Glucosamine [extracellular] <-> D-Glucosamine [periplasm]

104. D-glucosamine transport via PEP:Pyr PTS, periplasmatic
   D-Glucosamine [periplasm] + Phosphoenolpyruvate [cytoplasm] -> D-Glucosamine 6-phosphate [cytoplasm] + Pyruvate [cytoplasm]

105. D-glucose diffusion extracellular to periplasm
   D-glucose [extracellular] <-> D-glucose [periplasm]

106. D-glucose transport via ABC system, periplasmatic, EC 3.6.3.17
   ATP [cytoplasm] + D-glucose [periplasm] + H2O [cytoplasm] -> ADP [cytoplasm] + D-glucose [cytoplasm] + H+ [cytoplasm] + phosphate [cytoplasm]

107. D-glucose transport via PEP:Pyr PTS, periplasmatic
   D-glucose [periplasm] + Phosphoenolpyruvate [cytoplasm] -> D-Glucose 6-phosphate [cytoplasm] + Pyruvate [cytoplasm]

108. D-glucose transport in via proton symport, periplasmatic
   D-glucose [periplasm] + H+ [periplasm] -> D-glucose [cytoplasm] + H+ [cytoplasm]

109. L-glutamine diffusion extracellular to periplasm
   L-glutamine [extracellular] <-> L-glutamine [periplasm]

110. L-glutamine transport via ABC system, periplasmatic, EC 3.6.3.21
   ATP [cytoplasm] + L-glutamine [periplasm] + H2O [cytoplasm] -> ADP [cytoplasm] + L-glutamine [cytoplasm] + H+ [cytoplasm] + phosphate [cytoplasm]

111. L-glutamate diffusion extracellular to periplasm
   L-glutamate [extracellular] <-> L-glutamate [periplasm]

112. L-glutamate transport via proton symport, reversible, periplasmatic
   L-glutamate [periplasm] + H+ [periplasm] <-> L-glutamate [cytoplasm] + H+ [cytoplasm]

113. Major Facilitator (Mfs) Tcdb:2.A.18.6.3, periplasmatic
   L-glutamate [periplasm] + Sodium [periplasm] -> L-glutamate [cytoplasm] + Sodium [cytoplasm]

114. Glycyl-L-asparagine diffusion extracellular to periplasm
   Glycyl-L-asparagine [extracellular] <-> Glycyl-L-asparagine [periplasm]

115. Glycyl-L-asparagine transport via ABC system, periplasmatic
   ATP [cytoplasm] + Glycyl-L-asparagine [periplasm] + H2O [cytoplasm] -> ADP [cytoplasm] + Glycyl-L-asparagine [cytoplasm] + H+ [cytoplasm] + phosphate [cytoplasm]

116. Glycyl-L-aspartate diffusion extracellular to periplasm
   Glycyl-L-aspartate [extracellular] <-> Glycyl-L-aspartate [periplasm]

117. Glycyl-L-aspartate transport via ABC system, periplasmatic
   ATP [cytoplasm] + Glycyl-L-aspartate [periplasm] + H2O [cytoplasm] -> ADP [cytoplasm] + Glycyl-L-aspartate [cytoplasm] + H+ [cytoplasm] + phosphate [cytoplasm]

118. Gly-Cys diffusion extracellular to periplasm
   Gly-Cys [extracellular] <-> Gly-Cys [periplasm]

119. Gly-Cys ABC transporter, periplasmatic
   ATP [cytoplasm] + Gly-Cys [periplasm] + H2O [cytoplasm] -> ADP [cytoplasm] + Gly-Cys [cytoplasm] + H+ [cytoplasm] + phosphate [cytoplasm]

120. Glycerol diffusion extracellular to periplasm
   Glycerol [extracellular] <-> Glycerol [periplasm]

121. Glycerol Transport via Channel, periplasmatic
   Glycerol [cytoplasm] <-> Glycerol [periplasm]

122. Glycyl-L-glutamine diffusion extracellular to periplasm
   Glycyl-L-glutamine [extracellular] <-> Glycyl-L-glutamine [periplasm]

123. Glycyl-L-glutamine transport via ABC system, periplasmatic
   ATP [cytoplasm] + Glycyl-L-glutamine [periplasm] + H2O [cytoplasm] -> ADP [cytoplasm] + Glycyl-L-glutamine [cytoplasm] + H+ [cytoplasm] + phosphate [cytoplasm]

124. Glycyl-L-glutamate diffusion extracellular to periplasm
   Glycyl-L-glutamate [extracellular] <-> Glycyl-L-glutamate [periplasm]

125. Glycyl-L-glutamate transport via ABC system, periplasmatic
   ATP [cytoplasm] + Glycyl-L-glutamate [periplasm] + H2O [cytoplasm] -> ADP [cytoplasm] + Glycyl-L-glutamate [cytoplasm] + H+ [cytoplasm] + phosphate [cytoplasm]

126. Glycylleucine diffusion extracellular to periplasm
   Glycylleucine [extracellular] <-> Glycylleucine [periplasm]

127. Transport of Glycylleucine by the Apical Pept1 Amino Acid Transporters, periplasmatic
   Glycylleucine [periplasm] + H+ [periplasm] -> Glycylleucine [cytoplasm] + H+ [cytoplasm]

128. Glycyl-L-methionine diffusion extracellular to periplasm
   Glycyl-L-methionine [extracellular] <-> Glycyl-L-methionine [periplasm]

129. Glycyl-L-methionine transport via ABC system, periplasmatic
   ATP [cytoplasm] + Glycyl-L-methionine [periplasm] + H2O [cytoplasm] -> ADP [cytoplasm] + Glycyl-L-methionine [cytoplasm] + H+ [cytoplasm] + phosphate [cytoplasm]

130. Glycylphenylalanine diffusion extracellular to periplasm
   Glycylphenylalanine [extracellular] <-> Glycylphenylalanine [periplasm]

131. Glycyl-L-phenylalanine transport via ABC system, periplasmatic
   ATP [cytoplasm] + Glycylphenylalanine [periplasm] + H2O [cytoplasm] -> ADP [cytoplasm] + Glycylphenylalanine [cytoplasm] + H+ [cytoplasm] + phosphate [cytoplasm]

132. Glycylproline diffusion extracellular to periplasm
   Glycylproline [extracellular] <-> Glycylproline [periplasm]

133. Glycyl-L-proline transport via ABC system, periplasmatic
   ATP [cytoplasm] + Glycylproline [periplasm] + H2O [cytoplasm] -> ADP [cytoplasm] + Glycylproline [cytoplasm] + H+ [cytoplasm] + phosphate [cytoplasm]

134. Glycyl-L-tyrosine diffusion extracellular to periplasm
   Glycyl-L-tyrosine [extracellular] <-> Glycyl-L-tyrosine [periplasm]

135. Glycyl-L-tyrosine transport via ABC system, periplasmatic
   ATP [cytoplasm] + Glycyl-L-tyrosine [periplasm] + H2O [cytoplasm] -> ADP [cytoplasm] + Glycyl-L-tyrosine [cytoplasm] + H+ [cytoplasm] + phosphate [cytoplasm]

136. Reduced glutathione diffusion extracellular to periplasm
   Reduced glutathione [extracellular] <-> Reduced glutathione [periplasm]

137. glutathione transport, periplasmatic
   Reduced glutathione [periplasm] -> Reduced glutathione [cytoplasm]